GCA_000165735.1 (dienerlab/2026_strain_course): 4-chlorocatechol degradation
Organism: an organism or community that the file does not name
3 reactions and 1 gene.

1. 3-oxoadipate:NAD+ oxidoreductase, EC 1.3.1.32
   H+ + NADH + Maleylacetate => NAD + 3-Oxoadipate  (cytosol)
   Genes: GL538212_1_34
   KEGG R02988; MetaNetX MNXR107871

2. 3-oxoadipate:NADP+ oxidoreductase, EC 1.3.1.32
   H+ + NADPH + Maleylacetate => NADP + 3-Oxoadipate  (cytosol)
   Genes: GL538212_1_34
   KEGG R02989; MetaNetX MNXR107872

3. maleylacetate reductase, EC 1.3.1.32
   H+ + NADH + 5-Methylmaleylacetate => NAD + 2-Methyl-3-oxoadipate  (cytosol)
   Genes: GL538212_1_34